One subsystem of 1781068.0 (lanl/friendlyNets), a genome-scale metabolic model of Microbulbifer flavimaris: 78 reactions and 98 genes.
The model file names no subsystems; reactions are grouped by the subsystem or pathway that their identifiers have in BiGG, VMH, KEGG or MetaCyc, so a group may be only a fragment of its pathway.

reaction | equation | compartment | EC | gene rule | PMID
ADNt2r | H+ [extracellular space] + Adenosine [extracellular space] <-> Adenosine [cytosol] + H+ [cytosol] | several | - | WP_176491131.1 | -
hydrogenase (ubiquinone-8: 2 protons) (periplasm) | H2 [cytosol] + Ubiquinone-8 [cytosol] + 2 H+ [cytosol] -> Ubiquinol-8 [cytosol] + 2 H+ [extracellular space] | several | 1.18.99.1 | WP_067082705.1 | -
Lead (Pb+2) ABC transporter | Pb [cytosol] + H2O [cytosol] + ATP [cytosol] -> Pb [extracellular space] + ADP [cytosol] + Phosphate [cytosol] + H+ [cytosol] | several | - | WP_067083017.1 or WP_082679537.1 | -
deoxyuridine transport in via proton symport (periplasm) | Deoxyuridine [extracellular space] + H+ [extracellular space] <-> Deoxyuridine [cytosol] + H+ [cytosol] | several | - | WP_176491131.1 | -
phosphate ABC transporter permease protein | PPi [cytosol] + H+ [cytosol] -> PPi [extracellular space] + H+ [extracellular space] | several | - | WP_067083206.1 | -
Na+/Proline-L symporter | L-Proline [extracellular space] + Na+ [extracellular space] <-> L-Proline [cytosol] + Na+ [cytosol] | several | - | WP_082679445.1 or WP_067086027.1 | -
Cadmium-translocating P-type ATPase | Cd2+ [cytosol] + H2O [cytosol] + ATP [cytosol] -> Cd2+ [extracellular space] + ADP [cytosol] + Phosphate [cytosol] + H+ [cytosol] | several | 3.6.3.3, 3.6.3.46, 3.A.3.-.- | WP_067083017.1 or WP_082679537.1 | -
cadminum transport out via antiport | H+ [extracellular space] + K+ [extracellular space] + Cd2+ [cytosol] <-> H+ [cytosol] + K+ [cytosol] + Cd2+ [extracellular space] | several | - | WP_067082129.1 | -
Cob(1)alamin transport via ABC system (periplasm) | Cbl [extracellular space] + H2O [cytosol] + ATP [cytosol] -> Cbl [cytosol] + ADP [cytosol] + Phosphate [cytosol] + H+ [cytosol] | several | 3.6.3.33 | WP_176491107.1 and WP_067082989.1 | -
INSt2r | Inosine [extracellular space] + H+ [extracellular space] <-> Inosine [cytosol] + H+ [cytosol] | several | - | WP_176491131.1 | -
ATP phosphohydrolase (glycerol-3-phosphate-importing) | Glycerol-3-phosphate [extracellular space] + H2O [cytosol] + ATP [cytosol] -> ADP [cytosol] + Phosphate [cytosol] + H+ [cytosol] + Glycerol-3-phosphate [cytosol] | several | 3.6.3.20, 7.6.2.j | WP_067084548.1 | -
Na+/glutamate symport | L-Glutamate [extracellular space] + Na+ [extracellular space] <-> L-Glutamate [cytosol] + Na+ [cytosol] | several | - | WP_067083876.1 or WP_067085766.1 | -
GLUt2 | L-Glutamate [extracellular space] + H+ [extracellular space] <-> L-Glutamate [cytosol] + H+ [cytosol] | several | - | WP_067083876.1 | -
Transport of cytidine, extracellular | Cytidine [extracellular space] + H+ [extracellular space] <-> Cytidine [cytosol] + H+ [cytosol] | several | - | WP_176491131.1 | -
calcium transport in/out via proton antiporter | Ca2+ [cytosol] + H+ [extracellular space] <-> Ca2+ [extracellular space] + H+ [cytosol] | several | 2.A.19.-.- | WP_197409239.1 or WP_067084625.1 | -
NAD(P) transhydrogenase (periplasm) | NADH [cytosol] + NADP [cytosol] + 2 H+ [extracellular space] <-> NAD [cytosol] + NADPH [cytosol] + 2 H+ [cytosol] | several | 1.6.1.1 | WP_067081438.1 or WP_067085297.1 or WP_067085295.1 or WP_067085297.1 | -
Transport of thymidine, extracellular | Thymidine [extracellular space] + H+ [extracellular space] <-> Thymidine [cytosol] + H+ [cytosol] | several | - | WP_176491131.1 | -
Ammonia transport via diffusion | NH3 [extracellular space] <-> NH3 [cytosol] | several | - | WP_067084465.1 | -
arginine/ornithine antiporter (periplasm) | L-Arginine [extracellular space] + Ornithine [cytosol] <-> Ornithine [extracellular space] + L-Arginine [cytosol] | several | - | WP_197409242.1 or WP_067086139.1 or WP_067104490.1 | -
potassium irreversible transport via proton symporter | K+ [extracellular space] + H+ [extracellular space] <-> K+ [cytosol] + H+ [cytosol] | several | 2.A.37.-.- | WP_067084792.1 or WP_067084794.1 | -
phosphate-transporting ATPase | Phosphate [extracellular space] + H2O [cytosol] + ATP [cytosol] -> ADP [cytosol] + 2 Phosphate [cytosol] + H+ [cytosol] | several | 3.6.3.27, 3.A.1.7.-, 7.3.2.1 | WP_141398473.1 or WP_067084068.1 or WP_067083896.1 or WP_231745293.1 or WP_067082455.1 or WP_067080561.1 or WP_067083894.1 | -
cytochrome oxidase bo3 (ubiquinol-8: 2.5 protons) | 0.5 O2 [cytosol] + 2.5 H+ [cytosol] + Ubiquinol-8 [cytosol] -> H2O [cytosol] + 2.5 H+ [extracellular space] + Ubiquinone-8 [cytosol] | several | - | WP_067079546.1 or (WP_067082024.1 and WP_067082021.1) or (WP_231745268.1 and WP_067082705.1) | -
Transport of deoxyadenosine, extracellular | Deoxyadenosine [extracellular space] + H+ [extracellular space] <-> Deoxyadenosine [cytosol] + H+ [cytosol] | several | - | WP_176491131.1 | -
Uridine permease | Uridine [extracellular space] + H+ [extracellular space] <-> H+ [cytosol] + Uridine [cytosol] | several | - | WP_176491131.1 | -
Hexadecanoate transport via proton symport | Palmitate [extracellular space] + H+ [extracellular space] <-> H+ [cytosol] + Palmitate [cytosol] | several | - | WP_067086061.1 | -
Transport of deoxycytidine, extracellular | Deoxycytidine [extracellular space] + H+ [extracellular space] <-> H+ [cytosol] + Deoxycytidine [cytosol] | several | - | WP_176491131.1 | -
Pantothenate sodium symporter (periplasm) | PAN [extracellular space] + Na+ [extracellular space] <-> PAN [cytosol] + Na+ [cytosol] | several | - | WP_067081417.1 | -
L-carnitine outward transport (H+ antiport) | Carnitine [extracellular space] + H+ [extracellular space] <-> Carnitine [cytosol] + H+ [cytosol] | several | - | WP_067080522.1 or WP_082679525.1 | -
D-xylose transport in via proton symport | Xylose [extracellular space] + H+ [extracellular space] <-> Xylose [cytosol] + H+ [cytosol] | several | - | WP_067086177.1 | -
Aspartate-H+ symport | L-Aspartate [extracellular space] + H+ [extracellular space] <-> L-Aspartate [cytosol] + H+ [cytosol] | several | - | WP_067083876.1 | -
L-alanine transport in via proton symport | L-Alanine [extracellular space] + H+ [extracellular space] <-> L-Alanine [cytosol] + H+ [cytosol] | several | - | WP_082679348.1 | -
Alanine-Sodium symporter | L-Alanine [extracellular space] + Na+ [extracellular space] <-> L-Alanine [cytosol] + Na+ [cytosol] | several | - | WP_082679348.1 | -
Gly-Cys ABC transporters | Gly-Cys [extracellular space] + H2O [cytosol] + ATP [cytosol] -> ADP [cytosol] + Phosphate [cytosol] + H+ [cytosol] + Gly-Cys [cytosol] | several | 3.A.1.5.- | WP_067081123.1 or WP_067081126.1 | -
deoxyguanosine transport in via proton symport (periplasm) | Deoxyguanosine [extracellular space] + H+ [extracellular space] <-> H+ [cytosol] + Deoxyguanosine [cytosol] | several | - | WP_176491131.1 | -
putrescine transport via ABC system | Putrescine [extracellular space] + H2O [cytosol] + ATP [cytosol] -> ADP [cytosol] + Phosphate [cytosol] + H+ [cytosol] + Putrescine [cytosol] | several | 3.6.3.31 | WP_067104598.1 | -
NADH dehydrogenase (ubiquinone-8 & 3.5 protons) | NADH [cytosol] + 4.5 H+ [cytosol] + Ubiquinone-8 [cytosol] <-> NAD [cytosol] + 3.5 H+ [extracellular space] + Ubiquinol-8 [cytosol] | several | 1.6.5.3 | WP_067085801.1 and WP_067085777.1 and WP_067085806.1 and WP_067085790.1 and WP_067085801.1 and WP_067085796.1 and WP_067085804.1 and WP_067085785.1 and WP_067085782.1 and WP_067085774.1 and WP_067085788.1 and WP_082679599.1 and WP_067085779.1 and WP_067085793.1 | -
deoxyinosine transport in via proton symport (periplasm) | Deoxyinosine [extracellular space] + H+ [extracellular space] <-> Deoxyinosine [cytosol] + H+ [cytosol] | several | - | WP_176491131.1 | -
ATP phosphohydrolase (vitamin B12-importing) | Vitamin B12r [extracellular space] + H2O [cytosol] + ATP [cytosol] -> Vitamin B12r [cytosol] + ADP [cytosol] + Phosphate [cytosol] + H+ [cytosol] | several | 3.6.3.33 | WP_067082989.1 | -
Heme transport via ABC system | Heme [extracellular space] + H2O [cytosol] + ATP [cytosol] -> ADP [cytosol] + Phosphate [cytosol] + Heme [cytosol] + H+ [cytosol] | several | - | WP_067087369.1 or WP_067087362.1 or WP_067087365.1 | -
D-alanine transport via proton symport | D-Alanine [extracellular space] + H+ [extracellular space] <-> H+ [cytosol] + D-Alanine [cytosol] | several | 2.A.3.1.- | WP_082679348.1 | -
glycine transport in via sodium symport (periplasm) | Glycine [extracellular space] + Na+ [extracellular space] <-> Glycine [cytosol] + Na+ [cytosol] | several | - | WP_231745228.1 | -
Maltose-ABC transport | Maltose [extracellular space] + H2O [cytosol] + ATP [cytosol] -> ADP [cytosol] + Phosphate [cytosol] + H+ [cytosol] + Maltose [cytosol] | several | 3.6.3.18, 3.6.3.19, 3.A.1.1.- | WP_067084556.1 or WP_067083150.1 or WP_067084558.1 or WP_082679458.1 | -
Inorganic phosphate transporter | Phosphate [cytosol] + H+ [cytosol] -> Phosphate [extracellular space] + H+ [extracellular space] | several | 2.A.20.-.- | WP_067083206.1 | -
sulfate-transporting ATPase | Sulfate [extracellular space] + H2O [cytosol] + ATP [cytosol] -> ADP [cytosol] + Phosphate [cytosol] + Sulfate [cytosol] + H+ [cytosol] | several | 3.6.3.25 | WP_067082114.1 | -
sulfate transport in via proton symport | Sulfate [extracellular space] + H+ [extracellular space] <-> Sulfate [cytosol] + H+ [cytosol] | several | 2.A.53.-.- | WP_197409252.1 or WP_067086641.1 or WP_067086623.1 | -
Proton sodium antiport | H+ [cytosol] + Na+ [extracellular space] <-> H+ [extracellular space] + Na+ [cytosol] | several | - | WP_197409239.1 or WP_067084625.1 or WP_067079620.1 or WP_082679614.1 or WP_067084904.1 or ((WP_067080264.1 or WP_067085688.1) and (WP_067079756.1 or WP_067080360.1)) or WP_067079756.1 or WP_067080360.1 | -
Glycine betaine transport via proton symport, reversible | BET [extracellular space] + H+ [extracellular space] <-> H+ [cytosol] + BET [cytosol] | several | 2.A.1.6.- | WP_067080522.1 or WP_082679525.1 | -
Tetradecanoate transport via proton symport | Myristic acid [extracellular space] + H+ [extracellular space] <-> H+ [cytosol] + Myristic acid [cytosol] | several | - | WP_067086061.1 | -
manganese transport in via proton symport | Mn2+ [extracellular space] + H+ [extracellular space] -> Mn2+ [cytosol] + H+ [cytosol] | several | 2.A.55.-.- | WP_176491153.1 | -
cobalt (Co+2) transport via diffusion (extracellular to periplasm) | Co2+ [cytosol] <-> Co2+ [extracellular space] | several | - | WP_067085238.1 or WP_067082810.1 | -
Mercury (Hg+2) ABC transporter (periplasm) | Hg2+ [cytosol] + H2O [cytosol] + ATP [cytosol] -> Hg2+ [extracellular space] + ADP [cytosol] + Phosphate [cytosol] + H+ [cytosol] | several | - | WP_067083017.1 or WP_082679537.1 | -
D-glucose transport via PEP:Pyr PTS | D-Glucose [extracellular space] + Phosphoenolpyruvate [cytosol] <-> D-glucose-6-phosphate [cytosol] + Pyruvate [cytosol] | several | - | WP_067082078.1 | -
cytochrome oxidase bd (menaquinol-8: 2 protons) (periplasm) | 0.5 O2 [cytosol] + 2 H+ [cytosol] + Menaquinol 8 [cytosol] -> H2O [cytosol] + 2 H+ [extracellular space] + Menaquinone 8 [cytosol] | several | - | WP_231745268.1 or WP_067079546.1 or WP_067082705.1 or WP_067082021.1 or WP_067082024.1 | -
cytochrome-c oxidase (H+/e- = 2) | 0.5 O2 [cytosol] + 6 H+ [cytosol] + 2 Cytochrome c2+ [cytosol] -> H2O [cytosol] + 4 H+ [extracellular space] + 2 Cytochrome c3+ [cytosol] | several | 1.9.3.1 | WP_067084751.1 and WP_082679553.1 and WP_067084747.1 | -
Vitamin ABC transport | Vitamin B12 [extracellular space] + H2O [cytosol] + ATP [cytosol] -> Vitamin B12 [cytosol] + ADP [cytosol] + Phosphate [cytosol] + H+ [cytosol] | several | - | WP_067082989.1 | -
choline transport via proton symport (periplasm) | Choline [extracellular space] + H+ [extracellular space] <-> H+ [cytosol] + Choline [cytosol] | several | - | WP_067080833.1 or WP_197409278.1 or WP_197409294.1 or WP_231745311.1 or WP_067080522.1 or WP_082679525.1 | -
Octadecanoate transport via proton symport | ocdca [extracellular space] + H+ [extracellular space] <-> H+ [cytosol] + ocdca [cytosol] | several | - | WP_067086061.1 | -
Potassium uptake | K+ [extracellular space] <-> K+ [cytosol] | several | 1.A.1.-.- | WP_067082756.1 or WP_067080039.1 or WP_082679522.1 or WP_067080721.1 | -
L-lysine transport out via proton antiport reversible | L-Lysine [cytosol] + H+ [extracellular space] <-> L-Lysine [extracellular space] + H+ [cytosol] | several | - | WP_067079881.1 or WP_231745355.1 or WP_067080415.1 | -
Adenosylcobalamin transport via ABC system (periplasm) | Calomide [extracellular space] + H2O [cytosol] + ATP [cytosol] -> ADP [cytosol] + Phosphate [cytosol] + H+ [cytosol] + Calomide [cytosol] | several | 3.6.3.33 | WP_067082989.1 | -
H2Ot5 | H2O [cytosol] -> H2O [extracellular space] | several | - | - | -
ATP phosphohydrolase (ferric-ion-transporting) | fe3 [extracellular space] + H2O [cytosol] + ATP [cytosol] -> ADP [cytosol] + Phosphate [cytosol] + H+ [cytosol] + fe3 [cytosol] | several | 3.6.3.30, 7.2.2.e | - | -
O2 transport via diffusion | O2 [extracellular space] <-> O2 [cytosol] | several | - | - | -
Methanol diffusion | Methanol [extracellular space] <-> Methanol [cytosol] | several | - | - | -
CO2 transporter via diffusion | CO2 [extracellular space] <-> CO2 [cytosol] | several | - | - | -
Glycogen transport via proton symport | H+ [extracellular space] + Glycogen [extracellular space] -> Glycogen [cytosol] + H+ [cytosol] | several | - | - | -
Trimetaphosphate transport in via proton symport | H+ [extracellular space] + Thiamine phosphate [extracellular space] -> H+ [cytosol] + Thiamine phosphate [cytosol] | several | - | - | -
Chloride/proton antiport | H+ [cytosol] + 2 Cl- [extracellular space] -> H+ [extracellular space] + 2 Cl- [cytosol] | several | - | - | -
TRANS-RXNBWI-115525 | H+ [cytosol] + fe3 [extracellular space] -> H+ [extracellular space] + fe3 [cytosol] | several | - | - | -
Transport of Fe2+ | H+ [extracellular space] + Fe2+ [extracellular space] -> H+ [cytosol] + Fe2+ [cytosol] | several | - | - | -
Copper transport via ABC system | Cu2+ [extracellular space] + H2O [cytosol] + ATP [cytosol] -> Cu2+ [cytosol] + ADP [cytosol] + Phosphate [cytosol] + H+ [cytosol] | several | - | WP_067083017.1 or WP_082679602.1 or WP_082679537.1 | -
Copper-transporting ATPase | H2O [cytosol] + ATP [cytosol] + Cu2+ [cytosol] -> ADP [cytosol] + Phosphate [cytosol] + Cu2+ [extracellular space] + H+ [cytosol] | several | 3.6.3.-, 3.6.3.4, 3.A.3.-.- | WP_067083017.1 or WP_082679602.1 or WP_082679537.1 | -
zinc transport via ABC system | Zn2+ [extracellular space] + H2O [cytosol] + ATP [cytosol] -> Zn2+ [cytosol] + ADP [cytosol] + Phosphate [cytosol] + H+ [cytosol] | several | 3.A.1.15.-, 7.2.2.s | WP_067084713.1 or WP_082679551.1 or WP_067084718.1 | -
ZN2t4 | Zn2+ [cytosol] + H+ [extracellular space] + K+ [extracellular space] <-> Zn2+ [extracellular space] + H+ [cytosol] + K+ [cytosol] | several | - | WP_067082129.1 | -
zinc (Zn+2) transport via diffusion (extracellular to periplasm) | Zn2+ [cytosol] -> Zn2+ [extracellular space] | several | - | - | -
magnesium transport in/out via permease (no H+) | Mg [cytosol] <-> Mg [extracellular space] | several | 1.A.35.-.- | WP_067085238.1 or WP_067082810.1 | -
Mg2+-importing ATPase | H2O [cytosol] + ATP [cytosol] + Mg [extracellular space] -> ADP [cytosol] + Phosphate [cytosol] + H+ [cytosol] + Mg [cytosol] | several | 3.6.3.2, 7.2.2.m | - | -
magnesium (Mg+2) transport in/out via proton antiport (periplasm) | 2 H+ [cytosol] + Mg [extracellular space] -> 2 H+ [extracellular space] + Mg [cytosol] | several | - | - | -

Genes: WP_176491131.1, WP_067082705.1, WP_067083017.1, WP_082679537.1, WP_067083206.1, WP_082679445.1, WP_067086027.1, WP_176491107.1, WP_067082989.1, WP_067084548.1, WP_067083876.1, WP_067085766.1, WP_197409239.1, WP_067084625.1, WP_082679602.1, WP_067081438.1, WP_067085297.1, WP_067085295.1, WP_067084465.1, WP_197409242.1, WP_067086139.1, WP_067104490.1, WP_067084792.1, WP_067084794.1, WP_141398473.1, WP_067084068.1, WP_067083896.1, WP_231745293.1, WP_067082455.1, WP_067080561.1, WP_067083894.1, WP_067079546.1, WP_067082024.1, WP_067082021.1, WP_231745268.1, WP_067084713.1, WP_082679551.1, WP_067084718.1, WP_067086061.1, WP_067081417.1, WP_067080522.1, WP_082679525.1, WP_067086177.1, WP_082679348.1, WP_067081123.1, WP_067081126.1, WP_067104598.1, WP_067085801.1, WP_067085777.1, WP_067085806.1, WP_067085790.1, WP_067085796.1, WP_067085804.1, WP_067085785.1, WP_067085782.1, WP_067085774.1, WP_067085788.1, WP_082679599.1, WP_067085779.1, WP_067085793.1, WP_067087369.1, WP_067087362.1, WP_067087365.1, WP_231745228.1, WP_067084556.1, WP_067083150.1, WP_067084558.1, WP_082679458.1, WP_067082129.1, WP_067082114.1, WP_067079620.1, WP_082679614.1, WP_067084904.1, WP_067080264.1, WP_067085688.1, WP_067079756.1, WP_067080360.1, WP_176491153.1, WP_067085238.1, WP_067082810.1, WP_067082078.1, WP_197409252.1, WP_067086641.1, WP_067086623.1, WP_067084751.1, WP_082679553.1, WP_067084747.1, WP_067080833.1, WP_197409278.1, WP_197409294.1, WP_231745311.1, WP_067082756.1, WP_067080039.1, WP_082679522.1, WP_067080721.1, WP_067079881.1, WP_231745355.1, WP_067080415.1

Subsystem: Transport